Cardiolipin Biosynthesis CL(i-14:0/i-12:0/i-20:0/a-13:0) (SMP0061899, PW062851)

Organism: Homo sapiens
Category: Metabolite Pathway / Disease

Summary:
Cardiolipin (CL) is an important component of the inner mitochondrial membrane where it constitutes about 20% of the total lipid composition. It is essential for the optimal function of numerous enzymes that are involved in mitochondrial energy metabolism. (Wikipedia) Cardiolipin biosynthesis occurs mainly in the mitochondria, but there also exists an alternative synthesis route for CDP-diacylglycerol that takes place in the endoplasmic reticulum. This second route may supplement this pathway. All membrane-localized enzymes are coloured dark green in the image. First, dihydroxyacetone phosphate (or glycerone phosphate) from glycolysis is used by the cytosolic enzyme glycerol-3-phosphate dehydrogenase [NAD(+)] to synthesize sn-glycerol 3-phosphate. Second, the mitochondrial outer membrane enzyme glycerol-3-phosphate acyltransferase esterifies an acyl-group to the sn-1 position of sn-glycerol 3-phosphate to form 1-acyl-sn-glycerol 3-phosphate (lysophosphatidic acid or LPA). Third, the enzyme 1-acyl-sn-glycerol-3-phosphate acyltransferase converts LPA into phosphatidic acid (PA or 1,2-diacyl-sn-glycerol 3-phosphate) by esterifying an acyl-group to the sn-2 position of the glycerol backbone. PA is then transferred to the inner mitochondrial membrane to continue cardiolipin synthesis. Fourth, magnesium-dependent phosphatidate cytidylyltransferase catalyzes the conversion of PA into CDP-diacylglycerol. Fifth, CDP-diacylglycerol--glycerol-3-phosphate 3-phosphatidyltransferase synthesizes phosphatidylglycerophosphate (PGP). Sixth, phosphatidylglycerophosphatase and protein-tyrosine phosphatase dephosphorylates PGP to form phosphatidylglycerol (PG). Last, cardiolipin synthase catalyzes the synthesis of cardiolipin by transferring a phosphatidyl group from a second CDP-diacylglycerol to PG. It requires a divalent metal cation cofactor. Newly synthesized cardiolipins undergo remodeling, a process carried out by the enzyme tafazzin. A mutated tafazzin gene disrupts this post-synthetic remodeling and causes Barth syndrome (BTHS), an X-linked human disease (PMID: 16973164). BTHS patients seem to lack acyl specificity and consequently, many potential cardiolipin species can exist (PMID: 16226238).

Proteins:
Phosphatidate cytidylyltransferase 2 (CDS2, O95674); Cardiolipin synthase (CRLS1, Q9UJA2); CDP-diacylglycerol--glycerol-3-phosphate 3-phosphatidyltransferase, mitochondrial (PGS1, Q32NB8); Glycerol-3-phosphate acyltransferase 1, mitochondrial (GPAM, Q9HCL2); Glycerol-3-phosphate dehydrogenase [NAD(+)], cytoplasmic (GPD1, P21695); Phosphatidylglycerophosphatase and protein-tyrosine phosphatase 1 (PTPMT1, Q8WUK0); 1-acyl-sn-glycerol-3-phosphate acyltransferase epsilon (AGPAT5, Q9NUQ2)

Metabolites:
CDP-DG(i-14:0/i-12:0); CDP-DG(i-20:0/a-13:0); CL(i-14:0/i-12:0/i-20:0/a-13:0); Coenzyme A; Cytidine monophosphate; Cytidine triphosphate; Dihydroxyacetone phosphate; Glycerol 3-phosphate; Hydrogen Ion; Isododecanoyl-CoA; Isotetradecanoyl-CoA; LPA(i-14:0/0:0); NAD; NADH; PA(i-14:0/i-12:0); PG(i-14:0/i-12:0); PGP(i-14:0/i-12:0); Phosphate; Pyrophosphate; Water

Reactions:
1. NADH + Dihydroxyacetone phosphate + Hydrogen Ion => NAD + Glycerol 3-phosphate; catalysed by Glycerol-3-phosphate dehydrogenase [NAD(+)], cytoplasmic (GPD1)
2. Isotetradecanoyl-CoA + Glycerol 3-phosphate => Coenzyme A + LPA(i-14:0/0:0); catalysed by Glycerol-3-phosphate acyltransferase 1, mitochondrial (GPAM)
3. LPA(i-14:0/0:0) + Isododecanoyl-CoA => Coenzyme A + PA(i-14:0/i-12:0); catalysed by 1-acyl-sn-glycerol-3-phosphate acyltransferase epsilon (AGPAT5)
4. PA(i-14:0/i-12:0) + Cytidine triphosphate => CDP-DG(i-14:0/i-12:0) + Pyrophosphate; catalysed by Phosphatidate cytidylyltransferase 2 (CDS2); EC 2.7.7.41
5. CDP-DG(i-14:0/i-12:0) + Glycerol 3-phosphate => Cytidine monophosphate + PGP(i-14:0/i-12:0); catalysed by CDP-diacylglycerol--glycerol-3-phosphate 3-phosphatidyltransferase, mitochondrial (PGS1); EC 2.7.8.5
6. Water + PGP(i-14:0/i-12:0) => PG(i-14:0/i-12:0) + Phosphate; catalysed by Phosphatidylglycerophosphatase and protein-tyrosine phosphatase 1 (PTPMT1)
7. PG(i-14:0/i-12:0) + CDP-DG(i-20:0/a-13:0) => Cytidine monophosphate + CL(i-14:0/i-12:0/i-20:0/a-13:0); catalysed by Cardiolipin synthase (CRLS1)

Linked pathways:
Glycolysis via Dihydroxyacetone phosphate

References:
PMID 16678169, PMID 21173190, PMID 22409430, PMID 18238778, PMID 16460752, PMID 24549054, PMID 7772607, PMID 14702039, PMID 17974005